# Selenocompound metabolism - Campylobacter jejuni subsp. jejuni 00-2425
KEGG pathway cjei00450
Organism: Campylobacter jejuni subsp. jejuni 00-2425 (Prokaryotes > Bacteria > Campylobacterota > Campylobacter)
Genes are placed on KEGG's reference pathway by orthology. The organism may not use every step.
Class: Metabolism > Metabolism of other amino acids

[Reactions]
- Hydrogen selenide => Selenophosphoric acid. ATP + Hydrogen selenide + H2O <=> AMP + Selenophosphoric acid + Orthophosphate (R03595, EC 2.7.9.3). Catalysed by selenide, water dikinase: N135_01595.
- L-Seryl-tRNA(Sec) + Selenophosphoric acid => L-Selenocysteinyl-tRNA(Sec). L-Seryl-tRNA(Sec) + Selenophosphoric acid <=> L-Selenocysteinyl-tRNA(Sec) + Orthophosphate (R08219, EC 2.9.1.1). Catalysed by L-seryl-tRNA(Ser) seleniumtransferase: N135_01466.
- Selenate => Adenylyl selenate. ATP + Selenate <=> Diphosphate + Adenylyl selenate (R04929, EC 2.7.7.4). Catalysed by sulfate adenylyltransferase: N135_01691.
- L-Selenocystathionine => Selenohomocysteine. L-Selenocystathionine + H2O <=> Selenohomocysteine + Ammonia + Pyruvate (R04941, EC 4.4.1.13). Catalysed by cysteine-S-conjugate beta-lyase: N135_01481.
- Selenohomocysteine => L-Selenomethionine. Selenohomocysteine + 5-Methyltetrahydropteroyltri-L-glutamate <=> L-Selenomethionine + Tetrahydropteroyltri-L-glutamate (R09365, EC 2.1.1.14). Catalysed by 5-methyltetrahydropteroyltriglutamate--homocysteine methyltransferase: N135_01235.
- L-Selenomethionine => Selenomethionyl-tRNA(Met). ATP + L-Selenomethionine + tRNA(Met) <=> AMP + Diphosphate + Selenomethionyl-tRNA(Met) (R04773, EC 6.1.1.10). Catalysed by methionyl-tRNA synthetase: N135_00881.
- Selenite => Hydrogen selenide. Hydrogen selenide + 3 NADP+ + 3 H2O <=> Selenite + 3 NADPH + 5 H+ (R03596, EC 1.8.1.9). Catalysed by thioredoxin reductase (NADPH): N135_00251, N135_00608.
- Methylselenic acid => Methaneselenol. 2 NADPH + 2 H+ + Methylselenic acid <=> 2 NADP+ + 2 H2O + Methaneselenol (R09372, EC 1.8.1.9). Catalysed by thioredoxin reductase (NADPH): N135_00251, N135_00608.
